Organism: Saccharomyces cerevisiae S288C
Source: YMDB

Proteins:
Probable 1-acyl-sn-glycerol-3-phosphate acyltransferase (SLC1, YDL052C, P33333); Glycerol-3-phosphate O-acyltransferase 1 (GPT1, YBL011W, P32784); Glycerol-3-phosphate O-acyltransferase 2 (GPT2, YKR067W, P36148); Lysophospholipid acyltransferase (ALE1, YOR175C, Q08548); CDP-diacylglycerol--glycerol-3-phosphate 3-phosphatidyltransferase (PGS1, YCL004W, P25578); Phosphatidate cytidylyltransferase (CDS1, YBR029C, P38221); Cardiolipin synthase (CRD1, YDL142C, Q07560); Lipase 5 (TGL5, YOR081C, Q12043); Lipase 4 (TGL4, YKR089C, P36165); Phosphatidylglycerophosphatase GEP4, mitochondrial (GEP4, YHR100C, P38812); Taz1p (N1NWI7); Cld1p (N1P9W4); Mitochondrial distribution and morphology protein 35 (MDM35, YKL053C-A, O60200); Mitochondrial distribution and morphology protein 10 (MDM10, YAL010C, P18409); Maintenance of mitochondrial morphology protein 1 (MMM1, YLL006W, P41800); Mitochondrial distribution and morphology protein 34 (MDM34, YGL219C, P53083); Phosphatidate cytidylyltransferase, mitochondrial (TAM41, YGR046W, P53230); Protein UPS1, mitochondrial (UPS1, YLR193C, Q05776); Lysophosphatidic acid:oleoyl-CoA acyltransferase 1 (LOA1, YPR139C, Q06508); Mitochondrial distribution and morphology protein 12 (MDM12, YOL009C, Q92328)

Metabolites:
Coenzyme A; Glycerol 3-phosphate; Pyrophosphate; LPA(16:0/0:0); Cytidine triphosphate; Palmityl-CoA; Dihydroxyacetone phosphate; Cytidine monophosphate; NADPH; NADP; hexadec-2-enoyl-CoA; palmitoyl-CoA; hydron; water; phosphate; PA(16:0/16:1(9Z)); CL(10:0/15:0/22:1(9Z)/25:0); 1-MLCL(0:0/16:0/16:0/16:0); 2-MLCL(16:0/16:0/16:0/0:0); CDP-DG(10:0/15:0); CDP-DG(22:1(9Z)/25:0); PA(10:0/15:0); PGP(16:0/16:0); PG(16:0/16:0); Glycerone phosphate

Reactions of these enzymes among the pathway's metabolites:
1. PA(10:0/15:0) + Hydrogen Ion + Cytidine triphosphate => Pyrophosphate + CDP-DG(10:0/15:0); enzyme: Phosphatidate cytidylyltransferase (CDS1), Phosphatidate cytidylyltransferase, mitochondrial (TAM41)
2. CDP-DG(10:0/15:0) + Glycerol 3-phosphate => PGP(16:0/16:0) + Hydrogen Ion + Cytidine monophosphate; enzyme: CDP-diacylglycerol--glycerol-3-phosphate 3-phosphatidyltransferase (PGS1)
3. PGP(16:0/16:0) + water => phosphate + PG(16:0/16:0); enzyme: Phosphatidylglycerophosphatase GEP4, mitochondrial (GEP4)
4. PG(16:0/16:0) + CDP-DG(22:1(9Z)/25:0) => Cytidine monophosphate + Hydrogen Ion + CL(10:0/15:0/22:1(9Z)/25:0); enzyme: Cardiolipin synthase (CRD1)
5. CL(10:0/15:0/22:1(9Z)/25:0) => 1-MLCL(0:0/16:0/16:0/16:0); enzyme: Cld1p (N1P9W4)
6. 2-MLCL(16:0/16:0/16:0/0:0) => CL(10:0/15:0/22:1(9Z)/25:0); enzyme: Taz1p (N1NWI7)

Pathway: Cardiolipin Biosynthesis CL(10:0/15:0/22:1(9Z)/25:0) (PW004892)